SRR9222241.asm1 (Gibbons-Lab/2021_microbiome_course_data), a genome-scale metabolic model of an organism or community that the file does not name: subsystems with one or two reactions
The model file names no subsystems; reactions are grouped by the subsystem or pathway that their identifiers have in BiGG, VMH, KEGG or MetaCyc, so a group may be only a fragment of its pathway.

1 2 Propanediol Catabolism
1. R Propane 1 2 diol dehydratase (12PPDRDH)
   (R)-Propane-1,2-diol → H2O + Propanal  (cytosol)

Alternate Carbon
1. 1,3-propanediol dehydrogenase (13PPDH2_1)
   H+ + L-Lactaldehyde + NADPH ⇌ 1,3-Propanediol + NADP+  (cytosol)
   Genes: k79_88_79

Alanine, aspartate and glutamate metabolism
1. 3-Aminopropanoate 2-oxoglutarate aminotransferase (3A2OA)
   2-Oxoglutarate + Beta-Alanine ⇌ L-Glutamate + Malonate semialdehyde  (cytosol)
   Genes: k79_44_45
2. Aspartate 4-decarboxylase (ASP4DC), EC 4.1.1.12
   L-Aspartate + H+ → L-Alanine + CO2  (cytosol)
   Genes: k79_76_140

Aromatic Acid Breakdown
1. Aldehyde dehydrogenase  4 hydroxyphenylacetaldehyde  NAD (4HALDD), EC 1.2.1.53
   4-Hydroxyphenylacetaldehyde + H2O + NAD+ ⇌ 4-Hydroxyphenylacetate + 2 H+ + NADH  (cytosol)
   Genes: k79_109_55

Cofactor and Prosthetic Group Biosynthesis, Thiamine Metabolism
1. 4 hydroxy benzyl alcohol dehydrogenase (4HBADH)
   4-Hydroxy-benzyl alcohol + NAD+ ⇌ 4-Hydroxybenzaldehyde + H+ + NADH  (cytosol)

Aminosugars metabolism
1. Phosphoacetylglucosamine mutase (ACGAMPM), EC 5.4.2.3
   N-Acetyl-D-glucosamine 6-phosphate ⇌ N-Acetyl-D-glucosamine 1-phosphate  (cytosol)
   Genes: k79_101_66

Amino acid metabolism: Valine, Leucine and Isoleucine biosynthesis
1. Acetolactate synthase (step 2) (ACLSb)
   2-(alpha-Hydroxyethyl)thiamine diphosphate + Pyruvate → (S)-2-Acetolactate + Thiamine diphosphate  (cytosol)
   Genes: k79_94_44

Riboflavin metabolism
1. Acid phosphatase (FMN) (ACP1_FMN), EC 3.1.3.102, 3.1.3.2
   FMN C17H19N4O9P + H2O → Phosphate + Riboflavin C17H20N4O6  (cytosol)
   Genes: k79_113_163 or k79_47_43 or k79_82_18
2. Diaminohydroxyphosphoribosylaminopyrimidine deaminase (DHPPDA)
   2 5 Diamino 6 hydroxy 4 5 phosphoribosylamino pyrimidine + H2O + H+ → 5-Amino-6-(5'-phosphoribosylamino)uracil + Ammonium  (cytosol)
   Genes: k79_10_8

Vitamins & Cofactor Biosynthesis
1. MNXR85327 (ADOCBIAH), EC 3.5.1.90
   Adenosyl cobinamide + H2O ⇌ Adenosyl-cobyric acid + 1-Aminopropan-2-ol  (cytosol)

aminophosphonate metabolism
1. 2 aminoethylphosphonate pyruvate transaminase (AEPPYRTA), EC 2.6.1.37
   2-Aminoethylphosphonate + Pyruvate → Phosphonoacetaldehyde + L-Alanine + H+  (cytosol)

Coenzymes and prosthetic groups
1. 4 amino 5 hydroxymethyl 2 methylpyrimidine synthetase (AHMMPS_1)
   5-amino-1-(5-phospho-D-ribosyl)imidazole + H2O → 4-Amino-5-hydroxymethyl-2-methylpyrimidine + Glycolaldehyde + 0.5 O2 + Phosphate  (cytosol)
   Genes: k79_92_81

IMP Biosynthesis
1. Phosphoribosylaminoimidazole carboxylase (AIRCr), EC 4.1.1.21
   5-amino-1-(5-phospho-D-ribosyl)imidazole + CO2 ⇌ 5-amino-1-(5-phospho-D-ribosyl)imidazole-4-carboxylate + H+  (cytosol)
   Genes: k79_31_76 or k79_31_77 or (k79_31_76 and k79_31_77)

Stickland Reaction
1. Branched-chain-amino-acid transaminase (ILETA2)
   (S)-3-Methyl-2-oxopentanoate + L-Glutamate ⇌ 2-Oxoglutarate + L-Isoleucine  (cytosol)
   Genes: k79_32_51
2. D-alanine transaminase (ALATA_D), EC 2.6.1.21
   2-Oxoglutarate + D-Alanine ⇌ D-Glutamate + Pyruvate  (cytosol)
   Genes: k79_76_127

Glycerolipid metabolism
1. Alcohol dehydrogenase  glycerol  NADP (ALCD19y), EC 1.1.1.2, 1.1.1.21, 1.1.1.372, 1.1.1.72
   D-Glyceraldehyde + H+ + NADPH ⇌ Glycerol + NADP+  (cytosol)
   Genes: k79_113_11 or k79_47_66 or k79_76_32 or k79_87_10
2. D-Glyceraldehyde dehydrogenase (GLYALDDr), EC 1.2.1.3
   D-Glyceraldehyde + H2O + NAD+ → (R)-Glycerate + 2 H+ + NADH  (cytosol)
   Genes: k79_109_55

Tryptophan metabolism
1. Aldehyde dehydrogenase (indole-3-acetaldehyde, NAD) (ALDD20x), EC 1.2.1.3
   H2O + Indole 3 acetaldehyde + NAD+ → 2 H+ + Indole 3 acetate + NADH  (cytosol)
   Genes: k79_109_55
2. Tryptophan transaminase (TRPTA), EC 2.6.1.27
   2-Oxoglutarate + L-Tryptophan ⇌ L-Glutamate + Indolepyruvate  (cytosol)
   Genes: k79_113_160 or k79_52_107 or k79_7_11

Lysine degradation
1. ALDH_1
   H2O + (S)-Methylmalonate semialdehyde + NAD+ ⇌ 2 H+ + Methylmalonate + NADH  (cytosol)

Cofactor and Prosthetic Group Biosynthesis, Pantothenate and CoA Biosynthesis
1. ATP:pantetheine-4'-phosphate adenylyltransferase (APPAT), EC 2.7.7.3
   ATP + H+ + Pantetheine 4'-phosphate → Dephospho-CoA + Diphosphate  (cytosol)
   Genes: k79_109_41

Pentose and glucuronate interconversions
1. Arabinose reductase (ARABR), EC 1.1.1.2, 1.1.1.21
   L-Arabinose + H+ + NADPH → L Arabinitol + NADP+  (cytosol)
   Genes: k79_113_11

Urea cycle/amino group metabolism
1. Arginase (ARGN), EC 3.5.3.1
   L-Arginine + H2O → Ornithine + Urea  (cytosol)
   Genes: k79_94_25

Cell Envelope Biosynthesis, Cellulose Metabolism
1. Beta glucosidase  periplasmic (BGLApp)
   Cellobiose + H2O → 2 D-Glucose  (periplasm)
   Genes: k79_72_80

ROS Detoxification
1. Catalase (CAT), EC 1.11.1.21, 1.11.1.6
   2 Hydrogen peroxide → 2 H2O + O2  (cytosol)
   Genes: k79_68_11
2. Superoxide dismutase (SPODM), EC 1.15.1.1
   2 H+ + 2 Superoxide anion → Hydrogen peroxide + O2  (cytosol)
   Genes: k79_108_58

Other function
1. Choline dehydrogenase  FAD dependent (CHOLD2), EC 1.1.99.1
   Choline + FAD → Betaine aldehyde + FADH2  (cytosol)
   Genes: k79_47_66

Carbon metabolism
1. MNXR26399 (COCO2)
   Carbon monoxide + 2 Oxidized ferredoxin + H2O ⇌ CO2 + 2 Reduced ferredoxin + 2 H+  (cytosol)

One carbon pool by folate
1. Dihydrofolate reductase (NAD+) (DHFR2i), EC 1.5.1.3
   7,8-Dihydrofolate + H+ + NADH → NAD+ + 5,6,7,8-Tetrahydrofolate  (cytosol)
   Genes: k79_100_71 or k79_100_72
2. FGFT_1
   N1-(5-Phospho-D-ribosyl)glycinamide + H2O + 5,10-Methenyltetrahydrofolate → N2-Formyl-N1-(5-phospho-D-ribosyl)glycinamide + 2 H+ + 5,6,7,8-Tetrahydrofolate  (cytosol)
   Genes: k79_31_82

Pyrimidine Biosynthesis
1. Dihydoorotic acid dehydrogenase (DHORD_NAD), EC 1.3.1.14
   NADH + Orotate + H+ → (S)-Dihydroorotate + NAD+  (cytosol)
   Genes: k79_83_61

Methionine Salvage
1. Enolase-phosphatase E1 (ENOPH), EC 3.1.3.77
   2,3-diketo-5-methylthio-1-phosphopentane + H2O → 1,2-Dihydroxy-5-(methylthio)pent-1-en-3-one + Phosphate  (cytosol)

Fatty Acid Degradation
1. Fatty acid  CoA ligase  tetradecanoate (FACOAL140)
   ATP + CoA + Tetradecanoate (n-C14:0) → AMP + Diphosphate + Tetradecanoyl-CoA (n-C14:0CoA)  (cytosol)
   Genes: k79_96_30

Methane metabolism
1. Formate dehydrogenase (FDH), EC 1.2.1.2
   Formate + NAD+ → CO2 + NADH  (cytosol)
   Genes: k79_33_11 or k79_76_103 or k79_87_17 or k79_88_84

Phosphate and sulfur
1. FMN dependent monooxygenase  hexanesulfonate (FDMO3_1)
   Flavin mononucleotide reduced C17H21N4O9P + Hexanesulfonate + O2 → FMN C17H19N4O9P + H2O + H+ + Hexanal + Sulfite  (cytosol)
2. FMN dependent monooxygenase  taurine (FDMO4_1)
   Flavin mononucleotide reduced C17H21N4O9P + O2 + Taurine → Aminoacetaldehyde C2H5NO + FMN C17H19N4O9P + H2O + H+ + Sulfite  (cytosol)

Cholesterol metabolism
1. Farnesyltranstransferase (FRTT), EC 2.5.1.29
   Farnesyl diphosphate + Isopentenyl diphosphate → Geranylgeranyl diphosphate + Diphosphate  (cytosol)
   Genes: k79_109_5 or k79_31_51 or k79_52_33 or k79_92_78

Glucan Metabolism
1. Glucan hydrolysis by beta-1,4- and beta-1,3 glucosidase (GLS)
   Beta-1,3/1,4-glucan (Barley, n=4, Glc beta1->3,4 Glc) + 3 H2O → 4 D-Glucose  (cytosol)
   Genes: k79_72_80
2. Glucan hydrolysis by beta-1,4- and beta-1,3 glucosidase (GLS2)
   Beta-1,3/1,4-glucan (Barley, n=6, Glc beta1->3,4 Glc) + 5 H2O → 6 D-Glucose  (cytosol)
   Genes: k79_72_80

Glyoxylate Metabolism
1. Glycerate kinase (GLYCK), EC 2.7.1.31
   ATP + (R)-Glycerate → 3-Phospho-D-glycerate + ADP + H+  (cytosol)
   Genes: k79_108_94
2. Glycolate dehydrogenase (NAD) (GLYCLTDx), EC 1.1.1.26, 1.1.1.29, 1.1.1.79
   Glyoxylate + H+ + NADH → Glycolate + NAD+  (cytosol)
   Genes: k79_92_70

Glutathione metabolism
1. Glutathione peroxidase (GTHPe), EC 1.11.1.9
   2 Reduced glutathione + Hydrogen peroxide → Oxidized glutathione + 2 H2O  (extracellular space)
   Genes: k79_44_16
2. Glutathione peridoxase (GTHPi), EC 1.11.1.9
   2 Reduced glutathione + Hydrogen peroxide → Oxidized glutathione + 2 H2O  (cytosol)
   Genes: k79_44_16 or k79_82_73 or k79_96_30

Hydrogen production
1. Bidirectional [NiFe] Hydrogenase (H2ASE_syn), EC 1.12.1.3, 1.12.1.5
   H+ + NADPH ⇌ Hydrogen + NADP+  (cytosol)
   Genes: k79_76_102 and k79_76_103 and k79_76_111

Lipids
1. 3 hydroxyacyl CoA dehydrogenase (HACOADr)
   3-Hydroxy-2-methylpropanoate + NAD+ → H+ + S Methylmalonate semialdehyde + NADH  (cytosol)
2. B-ketoacyl synthetase (n-C14:0) (KAS2), EC 2.3.1.41
   Acetyl-CoA + 17 H+ + 6 Malonyl CoA + 12 NADPH → 6 CO2 + 7 CoA + 5 H2O + 12 NADP+ + Tetradecanoate (n-C14:0)  (cytosol)
   Genes: (k79_72_155 and k79_72_157 and k79_72_158 and k79_72_159) or (k79_72_155 and k79_72_157 and k79_72_158 and k79_72_159 and k79_72_160)

Nitrite metabolism
1. Hydroxylamine reductase (HAMR), EC 1.7.1.10, 1.7.99.1
   2 H+ + Hydroxylamine + NADH ⇌ H2O + NAD+ + Ammonium  (cytosol)
   Genes: k79_26_31
2. NTRARz
   Nitrate + Reduced thioredoxin → H2O + Nitrite + Oxidized thioredoxin  (cytosol)
   Genes: k79_96_30

Teichoic acid biosynthesis
1. Trans-hexaprenyltranstransferase (HEXTT), EC 2.5.1.-
   All trans Hexaprenyl diphosphate + Isopentenyl diphosphate → All-trans-Heptaprenyl diphosphate + Diphosphate  (cytosol)
   Genes: k79_31_51 or k79_92_78

Sulfite metabolism
1. 3-Mercaptopyruvate:Cyanide Sulfurtransferase (HMR_6515)
   Mercaptopyruvate + Sulfite → Pyruvate + Thiosulfate  (cytosol)

Citrate cycle (TCA cycle)
1. Isocitrate dehydrogenase (NAD) (ICDHx), EC 1.1.1.286, 1.1.1.41
   Isocitrate + NAD+ ⇌ 2-Oxoglutarate + CO2 + NADH  (cytosol)
   Genes: k79_52_127

Fatty acid elongation
1. B-ketoacyl synthetase (palmitate, n-C16:0) (KAS8), EC 2.3.1.41, 2.3.1.85
   Acetyl-CoA + 20 H+ + 7 Malonyl CoA + 14 NADPH → 7 CO2 + 8 CoA + 6 H2O + Hexadecanoate (n-C16:0) + 14 NADP+  (cytosol)
   Genes: (k79_72_155 and k79_72_159) or (k79_72_157 and k79_72_158 and k79_72_159) or (k79_72_155 and k79_72_157 and k79_72_158 and k79_72_159 and k79_72_160)

Laminarine Metabolism
1. Laminaribiase (LMN2)
   H2O + Laminaribiose → 2 D-Glucose  (cytosol)
   Genes: k79_72_80

Photosynthesis
1. Mehler reaction (MEHLER), EC 1.6.3.2
   H+ + NADPH + 0.5 O2 → H2O + NADP+  (cytosol)
   Genes: k79_33_13

Inositol Metabolism
1. Methylmalonate-semialdehyde dehydrogenase (malonic semialdehyde) (MMSAD3), EC 1.2.1.18, 1.2.1.27
   CoA + Malonate semialdehyde + NAD+ → Acetyl-CoA + CO2 + NADH  (cytosol)

Propanoate metabolism
1. (S)-Methylmalonate semialdehyde:NAD+ oxidoreductase (CoA-propanoylating) (MMTSAO), EC 1.2.1.27
   CoA + (S)-Methylmalonate semialdehyde + NAD+ → CO2 + NADH + Propanoyl-CoA  (cytosol)

Nicotinate and nicotinamide metabolism
1. NAPRTase (rev) (NAPRT), EC 2.4.2.11
   H+ + Nicotinate + 5-Phospho-alpha-D-ribose 1-diphosphate ⇌ Nicotinate D-ribonucleotide + Diphosphate  (cytosol)
   Genes: k79_9_52
2. L-aspartate oxidase (ASPO2), EC 1.4.1.21
   L-Aspartate + NAD+ → 2 H+ + Iminoaspartate + NADH  (cytosol)

Channel-type facilitator
1. Nitrite transport, extracellular (NARK)
   Nitrite [cytosol] ⇌ Nitrite [extracellular space]
   Genes: k79_100_22 or k79_83_49
2. Cation Diffusion Facilitator (Cdf) Tcdb:2.A.4.2.3 (r2465_1)
   Zinc [extracellular space] → Zinc [cytosol]
   Genes: k79_109_56 or k79_113_43 or k79_72_82 or k79_88_78

beta-Alanine metabolism
1. Nalpha-(beta-alanyl)-L-histidine hydrolase IR (NBAHH_ir)
   L-Carnosine + H2O → Beta-Alanine + L-Histidine  (cytosol)
   Genes: k79_9_49

Respiratory chain
1. NDH 1 (NDH_1)
   3 H+ [cytosol] + Menaquinone 6 [cytosol] + NADPH [cytosol] → 2 H+ [extracellular space] + Menaquinol 6 [cytosol] + NADP+ [cytosol]
   Genes: k79_76_102

Other
1. Ammomnium proton dissociation (NH3c)
   H+ + Ammonia ⇌ Ammonium  (cytosol)
   Genes: none (spontaneous)

Biomass and maintenance functions
1. Nucleoside-triphosphatase (ATP) (NTP1), EC 3.6.1.15, 3.6.1.3, 3.6.1.5, 3.6.1.8, 3.6.3.1, 3.6.3.10, 3.6.3.11, 3.6.3.12, 3.6.3.14, 3.6.3.15, 3.6.3.16, 3.6.3.17, 3.6.3.18, 3.6.3.19, 3.6.3.2, 3.6.3.20, 3.6.3.21, 3.6.3.22, 3.6.3.23, 3.6.3.24, 3.6.3.25, 3.6.3.26, 3.6.3.27, 3.6.3.28, 3.6.3.29, 3.6.3.3, 3.6.3.30, 3.6.3.31, 3.6.3.32, 3.6.3.33, 3.6.3.34, 3.6.3.35, 3.6.3.36, 3.6.3.37, 3.6.3.38, 3.6.3.39, 3.6.3.4, 3.6.3.40, 3.6.3.41, 3.6.3.42, 3.6.3.43, 3.6.3.44, 3.6.3.46, 3.6.3.47, 3.6.3.48, 3.6.3.49, 3.6.3.5, 3.6.3.50, 3.6.3.51, 3.6.3.52, 3.6.3.53, 3.6.3.54, 3.6.3.6, 3.6.3.7, 3.6.3.8, 3.6.3.9, 3.6.4.1, 3.6.4.10, 3.6.4.11, 3.6.4.12, 3.6.4.13, 3.6.4.2, 3.6.4.3, 3.6.4.4, 3.6.4.5, 3.6.4.6, 3.6.4.7, 3.6.4.8, 3.6.4.9
   ATP + H2O → ADP + H+ + Phosphate  (cytosol)
   Genes: k79_109_113 or k79_84_6
2. ATP maintenance requirement (ATPM), EC 3.6.1.15, 3.6.1.3, 3.6.1.5
   ATP + H2O → ADP + H+ + Phosphate  (cytosol)

Ubiquinone and other terpenoid-quinone biosynthesis
1. R05611 (OPP)
   All-trans-Heptaprenyl diphosphate + Isopentenyl diphosphate → All-trans-Octaprenyl diphosphate + Diphosphate  (cytosol)
   Genes: k79_31_51 or k79_92_78

ORN transport
1. Ornithine transport via ABC system (ORNabc), EC 3.6.3.21
   ATP [cytosol] + H2O [cytosol] + Ornithine [extracellular space] → ADP [cytosol] + H+ [cytosol] + Ornithine [cytosol] + Phosphate [cytosol]
   Genes: k79_111_20

Vitamin B6 metabolism
1. P52O
   2-Oxoglutarate + Pyridoxamine 5'-phosphate → D-Glutamate + Pyridoxal 5'-phosphate  (cytosol)
2. Pyridoxine:NADP+ 4-oxidoreductase (PYDXOR), EC 1.1.1.65
   H+ + NADPH + Pyridoxal → NADP+ + Pyridoxine  (cytosol)
   Genes: k79_87_10

Porphyrin and chlorophyll metabolism
1. PC2DHG
   Dihydrosirohydrochlorin + NADP+ → H+ + NADPH + Sirohydrochlorin  (cytosol)
   Genes: k79_44_42

Gluconeogenesis
1. Pyruvate dehydrogenase (dihydrolipoamide) reversible (PDHbr), EC 2.3.1.12, 2.3.1.168
   S-Acetyldihydrolipoamide + CoA ⇌ Acetyl-CoA + Dihydrolipoamide  (cytosol)

Phenylalanine metabolism
1. L-Phenylalanine carboxy-lyase (PHYCBOXL), EC 4.1.1.28, 4.1.1.53
   H+ + L-Phenylalanine → CO2 + Phenethylamine  (cytosol)
   Genes: k79_94_28
2. Phenethylamine oxidase (PEAMNO), EC 1.4.3.21, 1.4.3.22, 1.4.3.4, 1.4.3.6
   H2O + O2 + Phenethylamine → Hydrogen peroxide + Ammonium + Phenylacetaldehyde  (cytosol)

Aromatic Compounds Degradation, Homogentisate pathway
1. L Phenylalanine tetrahydrobiopterinoxygen oxidoreductase  Tetrahydromonapterin (PHETHPTOX3)
   O2 + L-Phenylalanine + Tetrahydromonapterin → Dihydromonapterin + H2O + L-Tyrosine  (cytosol)

Phosphonate and phosphate metabolism
1. PHHL2
   Phosphonoacetaldehyde + H2O + H+ + NAD+ → NADH + Phosphonoacetate  (cytosol)
   Genes: k79_109_55
2. PHHL
   H2O + Phosphonoacetate ⇌ Acetate + 3 H+ + Phosphate  (cytosol)
   Genes: k79_41_47

Inorganic polyphosphates metabolism
1. Polyphosphate utilization  GDP dependent (PPK50_B)
   47 GDP + Polyphosphate 50 → 47 GTP + Inorganic triphosphate  (cytosol)
   Genes: k79_47_33
2. Polyphosphate kinase  PolyP synthesis (PPK50r)
   47 ATP + Inorganic triphosphate ⇌ 47 ADP + Polyphosphate 50  (cytosol)
   Genes: k79_47_33

CoA Biosynthesis
1. 4'-Phosphopantothenate:L-cysteine ligase (PPNCL3), EC 6.3.2.5
   D-4'-Phosphopantothenate + ATP + L-Cysteine → N-((R)-4-Phosphopantothenoyl)-L-cysteine + AMP + H+ + Diphosphate  (cytosol)
   Genes: k79_7_21

Translation
1. Pseudouridylate synthase (PSUDS)
   Alpha-D-Ribose 5-phosphate + Uracil → H2O + Pseudouridine 5 phosphate  (cytosol)
   Genes: k79_108_11 or k79_84_16

Raffinose Metabolism
1. Raffinose hydrolyzing enzyme (RAFH), EC 3.2.1.26
   H2O + Raffinose → D-Fructose + Melibiose  (cytosol)
   Genes: k79_62_19 or k79_76_126

Alternate Carbon source
1. Raffinose hydrolase (RAFHpp), EC 3.2.1.26
   H2O + Raffinose → D-Fructose + Melibiose  (periplasm)
   Genes: k79_62_19

Glycogen and sucrose metabolism
1. Sucrose-phosphate phosphatase (SPP), EC 3.1.3.24
   H2O + Sucrose 6-phosphate → Phosphate + Sucrose  (cytosol)
   Genes: k79_31_50

Thiamine metabolism
1. Thiamin phosphatase (THMP), EC 3.1.3.2
   H2O + Thiamin monophosphate → Phosphate + Thiamin  (cytosol)
2. Thiamine diphosphokinase (TMDPK), EC 2.7.6.2
   ATP + Thiamin → AMP + H+ + Thiamine diphosphate  (cytosol)
   Genes: k79_109_111

Thiamin Biosynthesis
1. THZSN
   L-Cysteine + 1-deoxy-D-xylulose + L-Tyrosine → 4-Hydroxy-benzyl alcohol + 4-Methyl-5-(2-hydroxyethyl)-thiazole + CO2 + H2O + 2 H+ + Ammonium + Pyruvate  (cytosol)
   Genes: k79_100_59

Aminosugar metabolism
1. UDP-N-acetyl-D-glucosamine 2-epimerase (Hydrolysis) (UAG2EMA), EC 3.2.1.183, 5.1.3.14, 5.1.3.7
   H2O + UDP-N-acetyl-D-glucosamine ⇌ N-Acetyl-D-mannosamine + H+ + UDP  (cytosol)
   Genes: k79_107_7 or k79_114_23 or k79_92_24
2. UDP-N-acetylglucosamine 4-epimerase (UAG4Ei), EC 5.1.3.2, 5.1.3.7
   UDP-N-acetyl-D-glucosamine ⇌ UDP-N-acetyl-D-galactosamine  (cytosol)
   Genes: k79_107_7 or k79_32_45

Amino sugar and nucleotide sugar metabolism
1. UAGHD
   H+ + NADH + UDP-N-acetyl-3-O-(1-carboxyvinyl)-D-glucosamine → NAD+ + UDP-N-acetylmuramate  (cytosol)
   Genes: k79_26_4

Peptidoglycan Metabolism
1. UDP-N-acetylglucosamine-N-acetylmuramyl-(pentapeptide)pyrophosphoryl-undecaprenol N-acetylglucosamine transferase (UAGPT2), EC 2.4.1.227
   Undecaprenyl-diphospho-N-acetylmuramoyl-L-alanyl-gamma-D-glutamyl-L-lysyl-D-alanyl-D-alanine + UDP-N-acetyl-D-glucosamine → H+ + Undecaprenyl-diphospho-N-acetylmuramoyl-(N-acetylglucosamine)-L-alanyl-gamma-D-glutamyl-L-lysyl-D-alanyl-D-alanine + UDP  (cytosol)
   Genes: k79_26_5